One subsystem of AGORA2 Escherichia coli KTE176, a genome-scale metabolic model of Escherichia coli KTE176, version 2.01: 21 reactions and 42 genes.

reaction | equation | compartment | EC | gene rule | PMID
2-Hydroxy-3-oxoadipate glyoxylate-lyase (carboxylating) | 2-Hydroxy-3-oxoadipate + CO2 ⇌ 2-Oxoglutarate + glyoxylate + H+ | cytosol | - | WKS_RS12100 | -
glyoxalate carboligase | 2 glyoxylate + H+ → 2-Hydroxy-3-oxopropanoate + CO2 | cytosol | 4.1.1.47 | WKS_RS20515 or WP_001331491.1 | -
hydroxypyruvate isomerase | 3-hydroxypyruvate ⇌ 2-Hydroxy-3-oxopropanoate | cytosol | 5.3.1.22 | WKS_RS20510 or WKS_RS09995 or WP_000943566.1 | -
tartronate semialdehyde reductase irreversible | 2-Hydroxy-3-oxopropanoate + H+ + NADH → D-glycerate + NAD+ | cytosol | - | (WKS_RS07640 or WP_001363040.1 or WP_000765828.1 or WKS_RS20505) or (WKS_RS20505 or WP_001363040.1 or WP_000765828.1 or WKS_RS07640) | -
Glycerate Kinase | ATP + D-glycerate → D-Glycerate 2-phosphate + ADP + H+ | cytosol | 2.7.1.165, 2.7.1.31 | WKS_RS15375 or WP_001296097.1 or WKS_RS11440 | -
tartronate semialdehyde reductase, NADP | 2-Hydroxy-3-oxopropanoate + H+ + NADPH ⇌ D-glycerate + NADP+ | cytosol | 1.1.1.60 | (WP_000765828.1 or WP_001363040.1 or WKS_RS20505 or WKS_RS07640) or (WP_000765828.1 or WP_001363040.1 or WKS_RS07640 or WKS_RS20505) | -
Glyoxylate Oxidase | glyoxylate + H2O + NAD+ → 2 H+ + NADH + oxalate(2-) | cytosol | - | WP_000997839.1 or WP_001075686.1 or WP_000183978.1 or WP_000153502.1 or WP_000115979.1 | -
Glyoxylate synthase, reversible | CoA + H+ + L-malate ⇌ Acetyl-CoA + glyoxylate + H2O | cytosol | 2.3.3.9 | 1169401.3.3108_45.peg or 1169401.3.4318_44.peg | -
Formate Dehydrogenase | Formate + NAD+ → CO2 + NADH | cytosol | 1.2.1.2 | WKS_RS15970 or (WKS_RS15985 or WKS_RS15980) or WKS_RS15975 or WKS_RS15870 or (WKS_RS03660 or WKS_RS03655) or WKS_RS03670 or WKS_RS03665 or WKS_RS03650 | -
Formamide hydro-lyase | Formamide ⇌ hydrogen cyanide + H2O | cytosol | - | WKS_RS01860 | -
Glycolaldehyde dehydrogenase | glycolaldehyde + H2O + NAD+ ⇌ glycolate + 2 H+ + NADH | cytosol | 1.2.1.21 | WKS_RS16220 | -
Glycolate oxidase | glycolate + O2 → glyoxylate + Hydrogen peroxide | cytosol | 1.1.3.15 | unknown gene and WKS_RS08650 | -
Glycolate oxidase | glycolate + Ubiquinone-8 → glyoxylate + Ubiquinol-8 | cytosol | 1.1.3.15 | WKS_RS08660 and WKS_RS08650 and WKS_RS08655 | -
Glycolate oxidase | glycolate + Menaquinone 8 → glyoxylate + Menaquinol 8 | cytosol | 1.1.3.15 | WKS_RS08650 and WKS_RS08660 and WKS_RS08655 | -
Glycolate oxidase | 2-Demethylmenaquinone 8 + glycolate → 2-Demethylmenaquinol 8 + glyoxylate | cytosol | 1.1.3.15 | WKS_RS08660 and WKS_RS08650 and WKS_RS08655 | -
lacaldehyde reductase (S-propane-1,2-diol forming) | H+ + (S)-lactaldehyde + NADH ⇌ (S)-propane-1,2-diol + NAD+ | cytosol | 1.1.1.77 | (WKS_RS09710 or WP_001363011.1) or (WKS_RS09710 or WP_001363011.1) | -
Phosphoglycolate Phosphatase | 2-phosphonatoglycolate(3-) + H2O → glycolate + phosphate | cytosol | 3.1.3.18 | WKS_RS06430 or WP_001031712.1 | -
(R,R)-tartrate carboxy-lyase (D-glycerate-forming), irreversible | H+ + L-tartrate → CO2 + D-glycerate | cytosol | - | WKS_RS0124115 and WKS_RS0124115 | -
L(+)-tartrate dehydratase | L-tartrate → H2O + Oxaloacetate | cytosol | 4.2.1.32 | WKS_RS07905 or WKS_RS07910 | -
tartrate dehydrogenase | NAD+ + L-tartrate ⇌ H+ + NADH + Oxaloglycolate | cytosol | 1.1.1.93 | (WKS_RS0124115 and WKS_RS0124115) or WKS_RS0124115 | -
meso-Tartaric acid:NAD+ oxidoreductase | NAD+ + meso-Tartrate ⇌ H+ + NADH + Oxaloglycolate | cytosol | 1.1.1.93 | (WKS_RS0124115 and WKS_RS0124115) or WKS_RS0124115 | -

Subsystem: Glyoxylate and dicarboxylate metabolism